Glutathione metabolism in Saccharomyces cerevisiae S288C
Subsystem of Model Exported from COBRA Toolbox (hongzhonglu/yeast_GEM_multi_omics_analysis), a genome-scale metabolic model of Saccharomyces cerevisiae S288C. It holds 11 reactions and 21 genes.

1. hydrogen peroxide reductase (thioredoxin)
   H+ + hydrogen peroxide + TRX1 → 2 H2O + TRX1 disulphide  (cytoplasm)
   Genes: (TRX2 [YGR209C] and AHP1 [YLR109W]) or (TRX1 [YLR043C] and AHP1 [YLR109W])
   Note: MetaNetX ID curated (PR #220) | model.S(608,437) curated (PR #222)

2. thioredoxin
   H+ + hydrogen peroxide + TRX1 → 2 H2O + TRX1 disulphide  (cytoplasm)
   Genes: (TRX2 [YGR209C] and DOT5 [YIL010W]) or (DOT5 [YIL010W] and TRX1 [YLR043C])
   Note: MetaNetX ID curated (PR #220) | model.S(607,795) curated (PR #222)

3. thioredoxin reductase (NADPH)
   NADPH + TRX1 disulphide → NADP(+) + TRX1  (cytoplasm)
   Genes: (TRR1 [YDR353W] and TRX2 [YGR209C]) or (TRR1 [YDR353W] and TRX1 [YLR043C]) or TRR1 [YDR353W]
   Note: alternative MetaNetX ID MNXR137353 (PR #220) | model.S(601,796) curated (PR #222)

4. Glutathione S-transferase 1 (EC 2.5.1.18) (GST-I)
   RX + glutathione ⇌ HX + R-S-glutathione  (cytoplasm)
   Genes: GTT1 [YIR038C]
   Note: added after new annotation (PR #142) | MetaNetX ID curated (PR #220)

5. L-cysteinylglycine dipeptidase
   H2O + L-cysteinylglycine ⇌ L-cysteine + L-glycine  (cytoplasm)
   Genes: DUG1 [YFR044C]
   Note: added after new annotation (PR #142)

6. Cys-Gly metallodipeptidase DUG1 (EC 3.4.13.-) (Deficient in utilization of glutathione protein 1) (GSH degradosomal complex subunit DUG1)
   H2O + R-S-Cysteinylglycine ⇌ L-glycine + S-Substituted L-cysteine  (cytoplasm)
   Genes: DUG1 [YFR044C]
   Note: added after new annotation (PR #142)

7. S-adenosylmethioninamine:cadaverine 3-aminopropyltransferase
   S-adenosylmethioninamine + cadaverine → 5'-S-methyl-5'-thioadenosine + H+ + aminopropylcadaverine  (cytoplasm)
   Genes: SPE3 [YPR069C] or SPE4 [YLR146C]
   Note: New rxns from databases curation (PR #304)

8. glutathione oxidoreductase
   glutathione disulfide + H+ + NADPH → 2 glutathione + NADP(+)  (cytoplasm)
   Genes: (GRX1 [YCL035C] and GLR1 [YPL091W]) or (GRX3 [YDR098C] and GLR1 [YPL091W]) or (GRX2 [YDR513W] and GLR1 [YPL091W]) or (GRX4 [YER174C] and GLR1 [YPL091W])

9. glutathione peridoxase
   2 glutathione + hydrogen peroxide → glutathione disulfide + 2 H2O  (cytoplasm)
   Genes: URE2 [YNL229C] or GPX2 [YBR244W] or GRX1 [YCL035C] or GRX2 [YDR513W] or HYR1 [YIR037W] or GPX1 [YKL026C]
   Note: rxnDirection curated (PR #227)

10. hydrogen peroxide reductase (thioredoxin)
   H+ + hydrogen peroxide + TRX1 → 2 H2O + TRX1 disulphide  (cytoplasm)
   Genes: PRX1 [YBL064C] and TRX3 [YCR083W]
   Note: MetaNetX ID curated (PR #220) | model.S(606,436) curated (PR #222)

11. thioredoxin reductase (NADPH)
   NADPH + TRX1 disulphide → NADP(+) + TRX1  (cytoplasm)
   Genes: (TRX3 [YCR083W] and TRR2 [YHR106W]) or (TRX3 [YCR083W] and GLR1 [YPL091W])
   Note: alternative MetaNetX ID MNXR137353 (PR #220) | model.S(606,797) curated (PR #222)